Phenylalanine, tyrosine and tryptophan biosynthesis in Campylobacter gracilis
Subsystem of 824.5 (emmamglass/Bacterial_Pathogens_GENRE_Database), a genome-scale metabolic model of Campylobacter gracilis. It holds 18 reactions and 28 genes.
The model file names no subsystems; reactions are grouped by the subsystem or pathway that their identifiers have in BiGG, VMH, KEGG or MetaCyc, so a group may be only a fragment of its pathway.
The model names genes by KEGG entries, such as apm:HIMB5_00007260. These are probably homologs, not this organism's own genes.

reaction | equation | compartment | EC | gene rule | PMID
L-Arogenate hydro-lyase (decarboxylating) | Pretyrosine + H+ => L-Phenylalanine + H2O + CO2 | cytosol | 4.2.1.51, 4.2.1.91 | apm:HIMB5_00007260 or fva:FV113G1_16900 or ipo:Ilyop_1568 or bbt:BBta_4123 or ddn:DND132_2219 or aaa:Acav_2744 or vro:BSZ04_23435 or pau:PA14_19140 or pla:Plav_0286 or ful:C4N20_13790 or dho:Dia5BBH33_14200 or bbay:A4V04_08065 or cgra:CGRAC_0432 | -
Dahpsyn-Rxn.N | D-Erythrose4-phosphate + H2O + Phosphoenolpyruvate => DAHP + Phosphate | cytosol | 2.5.1.54, 4.1.2.15 | cgra:CGRAC_0807 | -
3-Dehydroquinate-Synthase-Rxn.D | DAHP => Phosphate + 5-Dehydroquinate | cytosol | 4.2.3.4 | cgra:CGRAC_1005 | -
3-DEHYDROQUINATE-DEHYDRATASE-RXN | 5-Dehydroquinate <=> 3-Dehydroshikimate + H2O | cytosol | 4.2.1.10 | cgra:CGRAC_1951 | -
Shikimate 5-Dehydrogenase | NADP + Shikimate <=> NADPH + H+ + 3-Dehydroshikimate | cytosol | 1.1.1.25, 1.1.1.282 | cgra:CGRAC_1851 | -
ATP:shikimate 3-phosphotransferase | Shikimate + ATP <=> ADP + H+ + 3-phosphoshikimate | cytosol | 2.7.1.71 | cgra:CGRAC_1810 | -
3-Phosphoshikimate 1-Carboxyvinyltransferase | Phosphoenolpyruvate + 3-phosphoshikimate => 5-O--1-Carboxyvinyl-3-phosphoshikimate + Phosphate | cytosol | 2.5.1.19 | cgra:CGRAC_1700 | -
Chorismate Synthase | 5-O--1-Carboxyvinyl-3-phosphoshikimate => Chorismate + Phosphate | cytosol | 4.2.3.5 | cgra:CGRAC_0134 | -
ANS | L-Glutamine + Chorismate => Pyruvate + L-Glutamate + H+ + Anthranilate | cytosol | 4.1.3.27 | cgra:CGRAC_0492 or cgra:CGRAC_0493 | -
ANPRT | Anthranilate + PRPP => N-5-phosphoribosyl-anthranilate + PPi + H+ | cytosol | 2.4.2.18 | daa:AKL17_1428 or cgra:CGRAC_0492 | -
Pra Isomerase | N-5-phosphoribosyl-anthranilate <=> 1-(2-carboxyphenylamino)-1-deoxyribulose 5-phosphate | cytosol | 5.3.1.24 | cgeo:CGEO_0323 | -
1-(2-Carboxyphenylamino)-1-deoxy-D-ribulose-5-phosphate | 1-(2-carboxyphenylamino)-1-deoxyribulose 5-phosphate + H+ => Indoleglycerol phosphate + H2O + CO2 | cytosol | 4.1.1.48 | cgra:CGRAC_0790 or cgeo:CGEO_0323 | -
(1S,2R)-1-C-(Indol-3-Yl)Glycerol 3-Phosphate D-Glyceraldehyde-3-Phosphate-Lyase | Indoleglycerol phosphate <=> Glyceraldehyde3-phosphate + indol | cytosol | 4.1.2.8, 4.2.1.20 | cgra:CGRAC_0480 or cgra:CGRAC_0479 | -
L-Serine hydro-lyase (adding indoleglycerol-phosphate) | L-Serine + indol => H2O + L-Tryptophan | cytosol | 4.2.1.122, 4.2.1.20 | cgra:CGRAC_0480 or cgra:CGRAC_0479 | -
Chorismate Pyruvate-Lyase (Amino-Accepting; Anthranilate-Forming) | NH3 + Chorismate => H2O + Pyruvate + H+ + Anthranilate | cytosol | 4.1.3.27 | cgra:CGRAC_0492 or cgra:CGRAC_0493 | -
Chorismate Mutase | Chorismate => Prephenate | cytosol | 5.4.99.5 | cgra:CGRAC_0432 | -
Prephenate Dehydratase | Prephenate + H+ => Phenylpyruvate + H2O + CO2 | cytosol | 4.2.1.51, 4.2.1.91 | apm:HIMB5_00007260 or fva:FV113G1_16900 or ipo:Ilyop_1568 or bbt:BBta_4123 or ddn:DND132_2219 or aaa:Acav_2744 or vro:BSZ04_23435 or pau:PA14_19140 or pla:Plav_0286 or ful:C4N20_13790 or dho:Dia5BBH33_14200 or bbay:A4V04_08065 or cgra:CGRAC_0432 | -
Prephenate Dehydrogenase | NAD + Prephenate => NADH + CO2 + p-hydroxyphenylpyruvate | cytosol | 1.3.1.12 | cgra:CGRAC_0644 | -